One subsystem of AGORA2 Enterococcus faecalis SS 6, a genome-scale metabolic model of Enterococcus faecalis SS 6, version 2.01: 10 reactions and 17 genes.

1. 6-phospho-beta-galactosidase, EC 3.2.1.85
   H2O + Lactose 6-phosphate ⇌ 6-Phospho-D-galactose + D-glucose  (cytosol)

2. 6-phospho-beta-galactosidase, EC 3.2.1.85
   H2O + Lactose 6-phosphate ⇌ 6-Phospho-D-galactose + beta D-glucose  (cytosol)
   Genes: UCG_RS06150
   MetaNetX MNXR59466

3. galactose-6-phosphate isomerase, EC 5.3.1.26
   6-Phospho-D-galactose ⇌ D-Tagatose 6-phosphate  (cytosol)
   Genes: (UCG_RS12555 or UCG_RS06120) or (UCG_RS12550 or UCG_RS06125)
   MetaNetX MNXR55526

4. b-galactosidase, EC 3.2.1.23
   H2O + Lactose → D-Galactose + D-glucose  (cytosol)
   Genes: UCG_RS12350
   MetaNetX MNXR93705

5. Galactokinase, EC 2.7.1.6
   ATP + D-Galactose → ADP + D-galactopyranose 1-phosphate + H+  (cytosol)
   Genes: UCG_RS08525
   MetaNetX MNXR32659

6. Galactose-1-Phosphate Uridylyltransferase, EC 2.7.7.10, 2.7.7.64
   D-galactopyranose 1-phosphate + H+ + UTP ⇌ Diphosphate + UDP-D-galactose(2-)  (cytosol)
   Genes: UCG_RS08535 or UCG_RS15810
   Rhea 14212; KEGG R00502; MetaNetX MNXR100014

7. UDPglucose 4-Epimerase, EC 5.1.3.2
   UDPglucose ⇌ UDP-D-galactose(2-)  (cytosol)
   Genes: UCG_RS08530 or UCG_RS15815 or UCG_RS06340 or UCG_RS13610
   KEGG R00291; MetaNetX MNXR105057

8. UDPglucose-Hexose-1-Phosphate Uridylyltransferase, EC 2.7.7.12
   D-galactopyranose 1-phosphate + UDPglucose ⇌ D-Glucose 1-phosphate + UDP-D-galactose(2-)  (cytosol)
   KEGG R00955; MetaNetX MNXR105090

9. UTP-Glucose-1-Phosphate Uridylyltransferase, EC 2.7.7.9
   D-Glucose 1-phosphate + H+ + UTP ⇌ Diphosphate + UDPglucose  (cytosol)
   Genes: UCG_RS12070
   MetaNetX MNXR69105

10. Tagatose-bisphosphate aldolase, EC 4.1.2.40
   D-Tagatose 1,6-biphosphate ⇌ Dihydroxyacetone phosphate + Glyceraldehyde 3-phosphate  (cytosol)
   Genes: UCG_RS06135 or UCG_RS12360 or UCG_RS06600
   MetaNetX MNXR51075

Subsystem: Galactose metabolism